# Glycine, serine and threonine metabolism - Dehalococcoides mccartyi 195
KEGG pathway det00260
Organism: Dehalococcoides mccartyi 195 (Prokaryotes > Bacteria > Chloroflexota > Dehalococcoides)
Derived from the reference map by orthology, which does not show that the pathway is active here.
Class: Metabolism > Amino acid metabolism

[Threonine biosynthesis, aspartate => homoserine => threonine (module M00018, partly present)]
(1) L-Aspartate => 4-Phospho-L-aspartate. ATP + L-Aspartate <=> ADP + 4-Phospho-L-aspartate (R00480, EC 2.7.2.4). Catalysed by aspartate kinase: metL (DET1633).
(2) 4-Phospho-L-aspartate => L-Aspartate 4-semialdehyde. L-Aspartate 4-semialdehyde + Orthophosphate + NADP+ <=> 4-Phospho-L-aspartate + NADPH + H+ (R02291, EC 1.2.1.11). Catalysed by aspartate-semialdehyde dehydrogenase: asd (DET0972).
(3) L-Aspartate 4-semialdehyde <=> L-Homoserine. L-Homoserine + NAD+ <=> L-Aspartate 4-semialdehyde + NADH + H+ (R01773, EC 1.1.1.3). Catalysed by homoserine dehydrogenase: metM (DET1206). Alternatively: L-Homoserine + NADP+ <=> L-Aspartate 4-semialdehyde + NADPH + H+ (R01775, EC 1.1.1.3). Catalysed by homoserine dehydrogenase: metM.
(4) L-Homoserine => O-Phospho-L-homoserine. Reaction R01771. No gene is listed for this step.
(5) O-Phospho-L-homoserine => L-Threonine. O-Phospho-L-homoserine + H2O <=> L-Threonine + Orthophosphate (R01466, EC 4.2.3.1). Catalysed by threonine synthase: thrC (DET1205).

[Further reactions]
- Glycine <=> L-Serine. 5,10-Methylenetetrahydrofolate + Glycine + H2O <=> Tetrahydrofolate + L-Serine (R00945, EC 2.1.2.1). Catalysed by glycine hydroxymethyltransferase: glyA (DET0436).
- 3-Phospho-D-glycerate <=> 3-Phosphonooxypyruvate. 3-Phospho-D-glycerate + NAD+ <=> 3-Phosphonooxypyruvate + NADH + H+ (R01513, EC 1.1.1.95). Catalysed by D-3-phosphoglycerate dehydrogenase / 2-oxoglutarate reductase: serA (DET0599).
- L-Serine => L-Tryptophan. L-Serine + Indoleglycerol phosphate <=> L-Tryptophan + D-Glyceraldehyde 3-phosphate + H2O (R02722, EC 4.2.1.20). Catalysed by tryptophan synthase alpha chain: trpA (DET1488); tryptophan synthase beta chain: trpB (DET1487); tryptophan synthase beta chain: DET1035.
- 2-Phospho-D-glycerate <=> 3-Phospho-D-glycerate (R01518, EC 5.4.2.12). Catalysed by 2,3-bisphosphoglycerate-independent phosphoglycerate mutase: DET0743, DET1635.
